Pathway: Bacterial chemotaxis - Curtobacterium sp. C1
KEGG pathway curz02030
Organism: Curtobacterium sp. C1 (Prokaryotes > Bacteria > Actinomycetota > Curtobacterium)
Derived from the reference map by orthology, which does not show that the pathway is active here.
Only part of this genome's gene assignments is listed here.
Class: Cellular Processes > Cell motility

## Genes
- fliG (LQK89_07695): flagellar motor switch protein FliG [K02410]
- fliN (LQK89_08090): flagellar motor switch protein FliN [K02417]
